One subsystem of Brevundimonas-naejangsanensis (paromita98/RECONSTRUCTION-OF-GENOME-SCALE-METABOLIC-MODEL), a genome-scale metabolic model of Brevundimonas naejangsanensis: 17 reactions and 1 gene.

1. ATP:2'-deoxy-5-hydroxymethylcytidine-5'-diphosphate phosphotransferase, EC 2.7.4.6
   ATP + 2'-Deoxy-5-hydroxymethylcytidine-5'-diphosphate <-> ADP + 2'-Deoxy-5-hydroxymethylcytidine-5'-triphosphate  (cytosol)
   Genes: NZ_CP032707_1_12503_12087

2. ATP:UDP phosphotransferase, EC 2.7.4.6
   ATP + UDP <-> ADP + UTP  (cytosol)
   Genes: NZ_CP032707_1_12503_12087

3. ATP:GDP phosphotransferase, EC 2.7.4.6
   ATP + GDP <-> ADP + GTP  (cytosol)
   Genes: NZ_CP032707_1_12503_12087

4. ATP:nucleoside-diphosphate phosphotransferase, EC 2.7.4.6
   ATP + NDP <-> ADP + NTP  (cytosol)
   Genes: NZ_CP032707_1_12503_12087

5. ATP:CDP phosphotransferase, EC 2.7.4.6
   ATP + CDP <-> ADP + CTP  (cytosol)
   Genes: NZ_CP032707_1_12503_12087

6. ATP:IDP phosphotransferase, EC 2.7.4.6
   ATP + IDP <-> ADP + ITP  (cytosol)
   Genes: NZ_CP032707_1_12503_12087

7. ATP:dTDP phosphotransferase, EC 2.7.4.6
   ATP + dTDP <-> ADP + TTP  (cytosol)
   Genes: NZ_CP032707_1_12503_12087

8. ATP:dIDP phosphotransferase, EC 2.7.4.6
   ATP + dIDP <-> ADP + dITP  (cytosol)
   Genes: NZ_CP032707_1_12503_12087

9. ATP:dADP phosphotransferase, EC 2.7.4.6
   ATP + dADP <-> ADP + dATP  (cytosol)
   Genes: NZ_CP032707_1_12503_12087

10. ATP:dGDP phosphotransferase, EC 2.7.4.6
   ATP + dGDP <-> ADP + dGTP  (cytosol)
   Genes: NZ_CP032707_1_12503_12087

11. ATP:dCDP phosphotransferase, EC 2.7.4.6
   ATP + dCDP <-> ADP + dCTP  (cytosol)
   Genes: NZ_CP032707_1_12503_12087

12. ATP:dUDP phosphotransferase, EC 2.7.4.6
   ATP + dUDP <-> ADP + dUTP  (cytosol)
   Genes: NZ_CP032707_1_12503_12087

13. 2'-Deoxyadenosine 5'-diphosphate:oxidized-thioredoxin 2'-oxidoreductase, EC 1.17.4.1
   ADP + trdrd -> H2O + dADP + trdox  (cytosol)

14. 2'-Deoxyribonucleoside diphosphate:oxidized-thioredoxin 2'-oxidoreductase, EC 1.17.4.1
   H2O + trdox + 2'-Deoxyribonucleoside diphosphate <-> trdrd + Ribonucleoside diphosphate  (cytosol)

15. 2'-Deoxyguanosine 5'-diphosphate:oxidized-thioredoxin 2'-oxidoreductase, EC 1.17.4.1
   GDP + trdrd -> H2O + dGDP + trdox  (cytosol)

16. 2'-Deoxyuridine 5'-diphosphate:oxidized-thioredoxin 2'-oxidoreductase, EC 1.17.4.1
   UDP + trdrd -> H2O + dUDP + trdox  (cytosol)

17. 2'-Deoxycytidine diphosphate:oxidized-thioredoxin 2'-oxidoreductase, EC 1.17.4.1
   CDP + trdrd -> H2O + dCDP + trdox  (cytosol)

Subsystem: guanosine deoxyribonucleotides de novo biosynthesis II